Pathway: Toluene degradation - Brevundimonas sp. NIBR11
KEGG pathway bren00623
Organism: Brevundimonas sp. NIBR11 (Prokaryotes > Bacteria > Alphaproteobacteria > Brevundimonas)
The steps and any description are KEGG's general ones. This genome's genes are matched to them by orthology.
Only part of this genome's gene assignments is listed here.
Class: Metabolism > Xenobiotics biodegradation and metabolism

Reactions
* 3-Chloro-2-methyldienelactone => 3-Chloro-2-methylmaleylacetate. 3-Chloro-2-methyldienelactone + H2O <=> 3-Chloro-2-methylmaleylacetate (R09220, EC 3.1.1.45). Catalysed by carboxymethylenebutenolidase: clcD (KKHFBJBL_02863).
* 2-Chloro-5-methyl-cis-dienelactone => 2-Chloro-5-methylmaleylacetate. 2-Chloro-5-methyl-cis-dienelactone + H2O <=> 2-Chloro-5-methylmaleylacetate (R09222, EC 3.1.1.45). Catalysed by carboxymethylenebutenolidase: clcD.
